A KEGG organism pathway
Organism: Bacillus cereus B4264 (Prokaryotes > Bacteria > Bacilli > Bacillus)
Derived from the reference map by orthology, which does not show that the pathway is active here.

## Reaction sequence 1
Step 1: D-Glucose 1-phosphate => dTDP-glucose. dTTP + D-Glucose 1-phosphate <=> Diphosphate + dTDP-glucose (R02328, EC 2.7.7.24). Catalysed by glucose-1-phosphate thymidylyltransferase: BCB4264_A1267.
Step 2: dTDP-glucose => dTDP-4-oxo-6-deoxy-D-glucose. dTDP-glucose <=> dTDP-4-oxo-6-deoxy-D-glucose + H2O (R06513, EC 4.2.1.46). Catalysed by dTDP-glucose 4,6-dehydratase: rfbB (BCB4264_A1269).
Step 3: dTDP-4-oxo-6-deoxy-D-glucose <=> dTDP-4-dehydro-beta-L-rhamnose (R06514, EC 5.1.3.13). Catalysed by dTDP-4-dehydrorhamnose 3,5-epimerase: rfbC (BCB4264_A1268).
Step 4: dTDP-4-dehydro-beta-L-rhamnose => dTDP-L-rhamnose. dTDP-L-rhamnose + NADP+ <=> dTDP-4-dehydro-beta-L-rhamnose + NADPH + H+ (R02777, EC 1.1.1.133). Catalysed by dTDP-4-dehydrorhamnose reductase: rfbD (BCB4264_A1270).

The pathway described above: Polyketide sugar unit biosynthesis - Bacillus cereus B4264
KEGG pathway bcb00523
Class: Metabolism > Metabolism of terpenoids and polyketides

## Modules complete in this genome
  dTDP-L-Rha biosynthesis, Glc-1P => dTDP-L-Rha (M00793)
